550.0 (lanl/friendlyNets): superpathway of chorismate metabolism
Organism: Enterobacter cloacae
9 reactions and 6 genes.
The model file names no subsystems; reactions are grouped by the subsystem or pathway that their identifiers have in BiGG, VMH, KEGG or MetaCyc, so a group may be only a fragment of its pathway.

1. 1,4-dihydroxy-2-naphthoate octaprenyltransferase (rxn08333_c0), EC 2.5.1.74
   1-4-Dihydroxy-2-naphthoate + Farnesylfarnesylgeraniol => 2-Demethylmenaquinol 8 + CO2 + PPi  (cytosol)
   Genes: UYT29810.1

2. S-adenosylmethione:2-demthylmenaquinole methyltransferase (menaquinone 8) (rxn08130_c0), EC 2.1.1.163
   S-Adenosyl-L-methionine + 2-Demethylmenaquinol 8 <=> S-Adenosyl-homocysteine + H+ + Menaquinol 8  (cytosol)
   Genes: UYT29890.1

3. 5-demethylubiquinone-8 methyltransferase (rxn08353_c0), EC 2.1.1.64
   2-Octaprenyl-3-methyl-5-hydroxy-6-methoxy-1,4-benzoquinol + S-Adenosyl-L-methionine <=> S-Adenosyl-homocysteine + H+ + Ubiquinol-8  (cytosol)
   Genes: UYT26814.1

4. 2-Octaprenyl-6-methoxy-benzoquinol methylase (rxn09039_c0), EC 2.1.1.201
   2-Octaprenyl-6-methoxy-1,4-benzoquinol + S-Adenosyl-L-methionine <=> 2-Octaprenyl3-methyl-6-methoxy- 1,4-benzoquinol + S-Adenosyl-homocysteine + H+  (cytosol)
   Genes: UYT29890.1

5. 2-octaprenyl-3-methyl-6-methoxy-1,4-benzoquinol hydroxylase (rxn20472_c0), EC 1.14.-.-, 1.14.99.60
   O2 + 2-Octaprenyl3-methyl-6-methoxy- 1,4-benzoquinol + A(H2) => H2O + 2-Octaprenyl-3-methyl-5-hydroxy-6-methoxy-1,4-benzoquinone + an oxidized electron carrier  (cytosol)

6. GTP 7,8-8,9-dihydrolase (rxn00299_c0), EC 3.5.4.16
   H2O + GTP => Formate + H+ + 7,8-Dihydroneopterin 3'-triphosphate  (cytosol)
   Genes: UYT26860.1

7. rxn00418 (rxn00418_c0), EC 2.7.7.-
   ATP + L-Serine => (L-Seryl)adenylate + PPi  (cytosol)
   Genes: UYT28533.1

8. ATP:2,3-dihydroxybenzoate adenylyltransferase (rxn01093_c0), EC 2.7.7.58
   ATP + 2,3-Dihydroxybenzoate => (2,3-Dihydroxybenzoyl)adenylate + PPi  (cytosol)
   Genes: UYT28527.1

9. 2-OCTAPRENYL-6-METHOXYPHENOL-HYDROX-RXN (rxn17394_c0), EC 1.14.13.-
   NADPH + O2 + H+ + 2-Octaprenyl-6-methoxyphenol => H2O + NADP + 2-Octaprenyl-6-methoxy-1,4-benzoquinol  (cytosol)